Lactobacillus hokkaidonensis JCM 18461 (Tjmoutinho/Lactobacillus): Histidine metabolism
Organism: Paucilactobacillus hokkaidonensis JCM 18461
13 reactions and 19 genes.
The model file names no subsystems; reactions are grouped by the subsystem or pathway that their identifiers have in BiGG, VMH, KEGG or MetaCyc, so a group may be only a fragment of its pathway.

1. 5-Amino-2-oxopentanoate:2-oxoglutarate aminotransferase, EC 2.6.1.9
   2-Oxoglutarate + L-histidinol-phosphate <-> L-Glutamate + imidazole acetol-phosphate  (cytosol)
   Genes: 1291742_._4_._peg_._1173

2. N-Formimino-L-glutamate formiminohydrolase, EC 3.5.3.8
   L-Glutamate + Formamide -> H2O + N-Formimino-L-glutamate  (cytosol)
   Genes: 1291742_._4_._peg_._1582 or 1291742_._4_._peg_._1583 or 1291742_._4_._peg_._1584 or 1291742_._4_._peg_._1585

3. 5-Formiminotetrahydrofolate:L-glutamate N-formiminotransferase, EC 2.1.2.5
   L-Glutamate + 5-Formiminotetrahydrofolate <-> Tetrahydrofolate + N-Formimino-L-glutamate  (cytosol)
   Genes: 1291742_._4_._peg_._1904 or 1291742_._4_._peg_._1905

4. L-Histidinol-phosphate phosphohydrolase, EC 3.1.3.15
   H2O + L-histidinol-phosphate -> Phosphate + L-Histidinol  (cytosol)
   Genes: 1291742_._4_._peg_._1186

5. L-Histidinol:NAD+ oxidoreductase, EC 1.1.1.23
   NAD + L-Histidinol <-> NADH + H+ + L-Histidinal  (cytosol)
   Genes: 1291742_._4_._peg_._1181 or 1291742_._4_._peg_._1181

6. L-Histidinal:NAD+ oxidoreductase, EC 1.1.1.23
   H2O + NAD + L-Histidinal -> NADH + 2 H+ + L-Histidine  (cytosol)
   Genes: 1291742_._4_._peg_._1181 or 1291742_._4_._peg_._1181

7. N-Formyl-L-aspartate amidohydrolase, EC 3.5.1.15, 3.5.1.8
   H2O + N-Formyl-L-aspartate <-> L-Aspartate + Formate  (cytosol)
   Genes: 1291742_._4_._peg_._456 or 1291742_._4_._peg_._457

8. 1-(5-phospho-D-ribosyl)-ATP:diphosphate phospho-alpha-D-ribosyl-transferase, EC 2.4.2.17
   ATP + PRPP -> PPi + H+ + Phosphoribosyl-ATP  (cytosol)

9. Phosphoribosyl-ATP pyrophosphohydrolase, EC 3.6.1.31
   H2O + Phosphoribosyl-ATP -> PPi + 2 H+ + Phosphoribosyl-AMP  (cytosol)
   Genes: (1291742_._4_._peg_._1174 or 1291742_._4_._peg_._1175) and 1291742_._4_._peg_._1175

10. 1-(5-phospho-D-ribosyl)-AMP 1,6-hydrolase, EC 3.5.4.19
   H2O + Phosphoribosyl-AMP <-> phosphoribosylformiminoaicar-phosphate  (cytosol)
   Genes: (1291742_._4_._peg_._1174 or 1291742_._4_._peg_._1175) and 1291742_._4_._peg_._1175

11. N-(5'-Phospho-D-ribosylformimino)-5-amino-1- (5''-phospho-D-ribosyl)-4-imidazolecarboxamide ketol-isomerase, EC 5.3.1.16
   H+ + phosphoribosylformiminoaicar-phosphate <-> phosphoribulosylformimino-AICAR-phosphate  (cytosol)
   Genes: 1291742_._4_._peg_._1178

12. Imidazole-glycerol-3-phosphate synthase, EC 2.4.2.-, 4.1.3.-, 4.3.2.10
   L-Glutamine + phosphoribulosylformimino-AICAR-phosphate -> L-Glutamate + 2 H+ + D-erythro-imidazol-glycerol-phosphate + AICAR  (cytosol)
   Genes: 1291742_._4_._peg_._1176 or 1291742_._4_._peg_._1177

13. D-erythro-1-(Imidazol-4-yl)glycerol 3-phosphate hydro-lyase, EC 4.2.1.19
   D-erythro-imidazol-glycerol-phosphate -> H2O + imidazole acetol-phosphate  (cytosol)
   Genes: 1291742_._4_._peg_._1180 or (1291742_._4_._peg_._2815 or 1291742_._4_._peg_._2816)

Genes: 1291742_._4_._peg_._1173, 1291742_._4_._peg_._1186, 1291742_._4_._peg_._1181, 1291742_._4_._peg_._1174, 1291742_._4_._peg_._1175, 1291742_._4_._peg_._1178, 1291742_._4_._peg_._456, 1291742_._4_._peg_._457, 1291742_._4_._peg_._1176, 1291742_._4_._peg_._1177, 1291742_._4_._peg_._1582, 1291742_._4_._peg_._1583, 1291742_._4_._peg_._1584, 1291742_._4_._peg_._1585, 1291742_._4_._peg_._1180, 1291742_._4_._peg_._2815, 1291742_._4_._peg_._2816, 1291742_._4_._peg_._1904, 1291742_._4_._peg_._1905